Glutathione metabolism in Arabidopsis thaliana
Subsystem of AraGEM (desmondlun/MOST), a genome-scale metabolic model of Arabidopsis thaliana. It holds 16 reactions and 33 genes.

1. isocitrate dehydrogenase [NADP+], putative mitochondrial (R00267_m), EC 1.1.1.42
   Isocitrate + NADP+ ⇌ 2-Oxoglutarate_m + CO2_m + NADPH + H+_m  (mitochondrion)
   Genes: ICDH or cICDH or AT5G14590

2. glucose-6-phosphate 1-dehydrogenase, putative / G6PD, putative (R02736_c), EC 1.1.1.49
   beta-D-Glucose 6-phosphate + NADP+ → D-Glucono-1,5-lactone 6-phosphate + NADPH + H+_c  (cytosol)
   Genes: G6PD4 or G6PD3 or G6PD5 or G6PD2 or G6PD1 or G6PD6

3. glutathione reductase, putative (R00115_c), EC 1.8.1.7
   NADP+ + 2 Glutathione ⇌ Oxidized glutathione + NADPH + H+_c  (cytosol)
   Genes: GR

4. glucose-6-phosphate 1-dehydrogenase, putative / G6PD, putative (R02736_p), EC 1.1.1.49
   beta-D-Glucose 6-phosphate + NADP+ → D-Glucono-1,5-lactone 6-phosphate + NADPH + H+_p  (plastid)
   Genes: G6PD4 or G6PD3 or G6PD5 or G6PD2 or G6PD1 or G6PD6

5. SPDS1 (SPERMIDINE SYNTHASE 1) (R08359_c), EC 2.5.1.16
   S-Adenosylmethioninamine + Cadaverine → 5'-Methylthioadenosine + Aminopropylcadaverine  (cytosol)
   Genes: SPDS1 or SPDS2

6. R1/RNR1 (RIBONUCLEOTIDE REDUCTASE 1); ribonucleoside-diphosphate reductase (R08363_c), EC 1.17.4.1
   Ribonucleoside diphosphate + Tryparedoxin → 2'-Deoxyribonucleoside diphosphate + Tryparedoxin disulfide + H2O_c  (cytosol)
   Genes: RNR1 or TSO2

7. 5-oxoprolinase -related protein (R00251_c), EC 3.5.2.9
   ATP_c + 5-Oxoproline + 2 H2O_c → ADP_c + Orthophosphate_c + L-Glutamate_c  (cytosol)
   Genes: OXP1

8. glutamate-cysteine ligase / gamma-glutamylcysteine synthetase (GSH1) (R00894_c), EC 6.3.2.2
   ATP_c + L-Glutamate_c + L-Cysteine → ADP_c + Orthophosphate_c + gamma-L-Glutamyl-L-cysteine  (cytosol)

9. glutathione synthetase (GSH2) (R00497_c), EC 6.3.2.3
   ATP_c + gamma-L-Glutamyl-L-cysteine + Glycine_c → ADP_c + Orthophosphate_c + Glutathione  (cytosol)
   Genes: GSH2

10. gamma-glutamyltranspeptidase family protein (R00494_c), EC 2.3.2.2
   Glutathione + H2O_c → Cys-Gly + L-Glutamate_c  (cytosol)
   Genes: GGT1

11. peptidase M1 family protein (R00899_c), EC 3.4.11.1, 3.4.11.23, 3.4.13.3
   Cys-Gly + H2O_c → L-Cysteine + Glycine_c  (cytosol)
   Genes: LAP1 or AT4G30910 or LAP2

12. gamma-glutamyltranspeptidase family protein (R01262_c), EC 2.3.2.2
   Glutathione + L-Amino acid → Cys-Gly + (5-L-Glutamyl)-L-amino acid  (cytosol)
   Genes: GGT1

13. glutathione S-transferase, putative (R03522_c), EC 2.5.1.18, 5.2.1.-
   RX + Glutathione → HX + R-S-Glutathione  (cytosol)
   Genes: GSTF7 or GSTF5 or GSTF4 or AT1G65820 or GSTF3 or GSTU6 or GSTU4 or GSTU2 or GSTU1 or GSTF9 or GSTF8 or GSTF11 or GSTU27

14. gamma-glutamyltranspeptidase family protein (R03916_c), EC 2.3.2.2
   R-S-Glutathione + H2O_c → R-S-Alanylglycine + L-Glutamate_c  (cytosol)
   Genes: GGT1

15. peptidase M1 family protein (R04951_c), EC 3.4.11.1, 3.4.11.23, 3.4.13.3
   R-S-Alanylglycine → R-S-Alanine + Glycine_c  (cytosol)
   Genes: LAP1 or AT4G30910 or LAP2

16. R1/RNR1 (RIBONUCLEOTIDE REDUCTASE 1); ribonucleoside-diphosphate reductase (R08364_c), EC 1.17.4.1
   Ribonucleoside diphosphate + Trypanothione → 2'-Deoxyribonucleoside diphosphate + Trypanothione disulfide + H2O_c  (cytosol)
   Genes: RNR1 or TSO2